One subsystem of Pseudomonas_putida_OUS82_RAST_fbamodel_SEED_model (opencobra/COBRA.papers), a genome-scale metabolic model of Pseudomonas putida OUS82: 14 reactions and 18 genes.
The model file names no subsystems; reactions are grouped by the subsystem or pathway that their identifiers have in BiGG, VMH, KEGG or MetaCyc, so a group may be only a fragment of its pathway.

1. NADPH:NAD+ oxidoreductase (B-specific), EC 1.6.1.1, 1.6.1.2, 1.6.1.3
   NAD + NADPH → NADH + NADP  (cytosol_0)
   Genes: Pseudomonas_putida_OUS82.RAST.CDS.132 or (Pseudomonas_putida_OUS82.RAST.CDS.4401 or Pseudomonas_putida_OUS82.RAST.CDS.4400) or Pseudomonas_putida_OUS82.RAST.CDS.4399

2. ATP:NAD+ 2'-phosphotransferase, EC 2.7.1.23
   ATP + NAD ⇌ NADP + ADP + H+  (cytosol_0)
   Genes: Pseudomonas_putida_OUS82.RAST.CDS.4569

3. NAD+ phosphohydrolase, EC 3.6.1.22, 3.6.1.9
   H2O + NAD → AMP + 2 H+ + Nicotinamide ribonucleotide  (cytosol_0)
   Genes: Pseudomonas_putida_OUS82.RAST.CDS.685

4. Nicotinamide ribonucleotide phosphohydrolase, EC 3.1.3.5
   H2O + Nicotinamide ribonucleotide → Phosphate + N-Ribosylnicotinamide  (cytosol_0)
   Genes: (Pseudomonas_putida_OUS82.RAST.CDS.1038 or Pseudomonas_putida_OUS82.RAST.CDS.4987) or Pseudomonas_putida_OUS82.RAST.CDS.3212 or (Pseudomonas_putida_OUS82.RAST.CDS.3212 or Pseudomonas_putida_OUS82.RAST.CDS.5787)

5. N-Ribosylnicotinamide:orthophosphate ribosyltransferase, EC 2.4.2.1
   Phosphate + N-Ribosylnicotinamide ⇌ H+ + Nicotinamide + Ribose 1-phosphate  (cytosol_0)
   Genes: Pseudomonas_putida_OUS82.RAST.CDS.5854

6. Nicotinate D-ribonucleoside:orthophosphate ribosyltransferase, EC 2.4.2.1
   Phosphate + Nicotinate D-ribonucleoside ⇌ H+ + Niacin + Ribose 1-phosphate  (cytosol_0)
   Genes: Pseudomonas_putida_OUS82.RAST.CDS.5854

7. Nicotinate D ribonucleotide diphosphate phosphoribosyltransferase, EC 2.4.2.11
   PPi + Nicotinate ribonucleotide ⇌ PRPP + Niacin  (cytosol_0)
   Genes: Pseudomonas_putida_OUS82.RAST.CDS.419

8. Nicotinate nucleotide pyrophosphate phosphoribosyltransferase carboxylating, EC 2.4.2.19
   H+ + PRPP + Quinolinate → CO2 + PPi + Nicotinate ribonucleotide  (cytosol_0)
   Genes: Pseudomonas_putida_OUS82.RAST.CDS.2989

9. Nicotinate D-ribonucleotide phosphohydrolase, EC 3.1.3.5
   H2O + Nicotinate ribonucleotide → Phosphate + Nicotinate D-ribonucleoside  (cytosol_0)
   Genes: (Pseudomonas_putida_OUS82.RAST.CDS.1038 or Pseudomonas_putida_OUS82.RAST.CDS.4987) or Pseudomonas_putida_OUS82.RAST.CDS.3212 or (Pseudomonas_putida_OUS82.RAST.CDS.5787 or Pseudomonas_putida_OUS82.RAST.CDS.3212)

10. ATP:nicotinamide-nucleotide adenylyltransferase, EC 2.7.7.1, 2.7.7.18
   ATP + Nicotinate ribonucleotide ⇌ PPi + Deamido-NAD  (cytosol_0)
   Genes: Pseudomonas_putida_OUS82.RAST.CDS.482

11. deamido NAD plus ammonia ligase AMP forming, EC 6.3.1.5, 6.3.5.1
   ATP + NH3 + Deamido-NAD → NAD + PPi + AMP + 2 H+  (cytosol_0)
   Genes: Pseudomonas_putida_OUS82.RAST.CDS.418

12. ATP:N-ribosylnicotinamide 5'-phosphotransferase, EC 2.7.1.22
   ATP + N-Ribosylnicotinamide → ADP + H+ + Nicotinamide ribonucleotide  (cytosol_0)
   Genes: Pseudomonas_putida_OUS82.RAST.CDS.5474

13. L aspartate oxygen oxidoreductase, EC 1.4.3.16
   O2 + L-Aspartate → H2O2 + H+ + Iminoaspartate  (cytosol_0)
   Genes: Pseudomonas_putida_OUS82.RAST.CDS.1026

14. glycerone phosphate iminosuccinate alkyltransferase cyclizing, EC 2.5.1.72
   Glycerone-phosphate + Iminoaspartate → 2 H2O + Phosphate + Quinolinate  (cytosol_0)
   Genes: Pseudomonas_putida_OUS82.RAST.CDS.2602

Subsystem: Nicotinate and nicotinamide metabolism